Ubiquinone and other terpenoid-quinone biosynthesis in Parabacteroides johnsonii DSM 18315
Subsystem of Parabacteroides johnsonii DSM 18315 (cgj-tang/MAMBO_MCMC_run), a genome-scale metabolic model of Parabacteroides johnsonii DSM 18315. It holds 4 reactions and 4 genes.
The model file names no subsystems; reactions are grouped by the subsystem or pathway that their identifiers have in BiGG, VMH, KEGG or MetaCyc, so a group may be only a fragment of its pathway.

1. S-adenosylmethione:2-demthylmenaquinone methyltransferase (menaquinone 8) (AMMQT8r)
   2-Demethylmenaquinone 8 + S-Adenosyl-L-methionine <=> S-Adenosyl-L-homocysteine + H+ + Menaquinone 8  (cytosol)
   Genes: 0000000.0.peg.1620 [g94]

2. 2-heptaprenyl-1,4-naphthoquinone methyltransferase (EC 2.1.1.163) (PHYQS), EC 2.1.1.-
   S-Adenosyl-L-methionine + Demethylphylloquinone <=> S-Adenosyl-L-homocysteine + H+ + phylloquinone  (cytosol)
   Genes: 0000000.0.peg.1620 [g94] or 0000000.0.peg.1620 [g94]

3. 1,4-dihydroxy-2-naphthoate octaprenyltransferase (EC 2.5.1.74) (DHNAOPT)
   1,4-Dihydroxy-2-naphthoate + Phytyl diphosphate <=> CO2 + Demethylphylloquinone + H+ + Diphosphate  (cytosol)
   Genes: 0000000.0.peg.1125 [g213] and 0000000.0.peg.1126 [g214]

4. 2-succinyl-5-enolpyruvyl-6-hydroxy-3-cyclohexene-1-carboxylic-acid synthase (SEPHCHS), EC 2.2.1.9
   2-Oxoglutarate + H+ + Isochorismate => 2-Succinyl-5-enolpyruvyl-6-hydroxy-3-cyclohexene-1-carboxylate + CO2  (cytosol)
   Genes: 0000000.0.peg.1418 [g602]

Genes: 0000000.0.peg.1620, 0000000.0.peg.1125, 0000000.0.peg.1126, 0000000.0.peg.1418